AGORA2 Campylobacter jejuni subsp jejuni 60004: Glutathione metabolism
Organism: Campylobacter jejuni subsp jejuni 60004
5 reactions and 4 genes.

reaction | equation | compartment | EC | gene rule | PMID
AMPTASECG: Alanyl Aminopeptidase (Cys-Gly) | L-cysteinylglycine + H2O -> L-cysteine + Glycine | cytosol | 3.4.11.1, 3.4.11.2, 3.4.11.23, 3.4.13.-, 3.4.13.18 | CJE11_RS00370 or CJE11_RS08100 or CJE11_RS02615 | -
GLUCYS: Gamma-Glutamylcysteine Synthetase | ATP + L-cysteine + L-glutamate -> ADP + gamma-L-Glutamyl-L-cysteine + H+ + phosphate | cytosol | 6.3.2.2 | - | -
GTHS: Glutathione Synthetase | ATP + gamma-L-Glutamyl-L-cysteine + Glycine -> ADP + Reduced glutathione + H+ + phosphate | cytosol | 6.3.2.3 | - | -
GGTA: Gamma-glutamyltransferase | L-cysteinylglycine + L-glutamate -> Reduced glutathione + H2O | cytosol | 2.3.2.2 | - | -
TPTHOR: trypanothione:hydroperoxide oxidoreductase | N1,N8-Bis(glutathionyl)spermidine + Hydroperoxide <-> H2O + ROH + Trypanothione disulfide | cytosol | - | WP_002865165.1 | -